One subsystem of 1946415.0 (lanl/friendlyNets), a genome-scale metabolic model of Dialister sp. UBA1703: 36 reactions and 35 genes.
The model file names no subsystems; reactions are grouped by the subsystem or pathway that their identifiers have in BiGG, VMH, KEGG or MetaCyc, so a group may be only a fragment of its pathway.

- Cob(I)yrinate diamide + ATP + H+ → Triphosphate + Adenosyl cobyrinate diamide in the cytosol. ATP:cob(I)yrinic acid-a,c-diamide Cobeta-adenosyltransferase (EC 2.5.1.17), encoded by MCI6792922.1 or MCI6792546.1 or MCI6792931.1.
- 4 H2O + 4 ATP + 4 L-Glutamine + Adenosyl cobyrinate diamide → 4 ADP + 4 Phosphate + 4 L-Glutamate + 4 H+ + Adenosylcobyric acid in the cytosol. adenosylcobyric acid synthase (glutamine-hydrolysing) (EC 6.3.5.10), encoded by MCI6792716.1 or MCI6792955.1.
- tRNA-Glu + ATP + L-Glutamate → L-Glutamyl-tRNA-Glu + PPi + AMP + H+ in the cytosol. L-Glutamate:tRNA(Glu) ligase (AMP-forming) (EC 6.1.1.17, 6.1.1.24), encoded by MCI6792981.1 or MCI6792981.1.
- NADPH + H+ + L-Glutamyl-tRNA-Glu ⇌ NADP + L-Glutamate1-semialdehyde + tRNA-Glu in the cytosol. L-glutamate-semialdehyde: NADP+ oxidoreductase(L-glutamyl-tRNA(Glu)-forming) (EC 1.2.1.70), encoded by MCI6792987.1.
- 5-Aminolevulinate ⇌ L-Glutamate1-semialdehyde in the cytosol. (S)-4-Amino-5-oxopentanoate 4,5-aminomutase (EC 5.4.3.8), encoded by MCI6792432.1.
- (R)-1-Aminopropan-2-yl phosphate + Adenosylcobyric acid + ATP → Adenosyl cobinamide phosphate + ADP + Phosphate + H+ in the cytosol. adenosylcobyric acid:(R)-1-aminopropan-2-yl phosphate ligase (EC 6.3.1.10), encoded by MCI6792715.1.
- GTP + Adenosyl cobinamide phosphate → Adenosylcobinamide-GDP + PPi + H+ in the cytosol. Adenosyl cobinamide phosphate guanyltransferase (EC 2.7.7.62), encoded by MCI6792954.1.
- alpha-Ribazole + Adenosylcobinamide-GDP ⇌ Calomide + H+ + GMP in the cytosol. Adenosylcobalamin 5'-phosphate synthase (EC 2.7.8.26), encoded by MCI6792714.1.
- 1-Aminopropan-2-ol + ATP + Adenosylcobyric acid → ADP + Phosphate + H+ + Adenosyl cobinamide in the cytosol. adenosylcobyric acid:(R)-1-aminopropan-2-ol ligase (ADP-forming) (EC 6.3.1.10), encoded by MCI6792715.1.
- Adenosyl cobinamide + ATP → ADP + H+ + Adenosyl cobinamide phosphate in the cytosol. Adenosyl cobinamide kinase (EC 2.7.1.156), encoded by MCI6792954.1.
- GTP + Adenosyl cobinamide → GDP + H+ + Adenosyl cobinamide phosphate in the cytosol. rxn04413 (EC 2.7.1.156), encoded by MCI6792954.1.
- 2 5-Aminolevulinate → 2 H2O + H+ + Porphobilinogen in the cytosol. 5-aminolevulinate hydro-lyase (adding 5-aminolevulinate and cyclizing; porphobilinogen-forming) (EC 4.2.1.24), encoded by MCI6792431.1.
- 4 Porphobilinogen + H2O → Hydroxymethylbilane + 4 NH3 in the cytosol. porphobilinogen:(4-[2-carboxyethyl]-3-[carboxymethyl]pyrrol-2-yl)methyltransferase (hydrolysing) (EC 2.5.1.61, 4.3.1.8), encoded by MCI6792986.1.
- Hydroxymethylbilane ⇌ UroporphyrinogenIII + H2O in the cytosol. Hydroxymethylbilane hydro-lyase(cyclizing) (EC 4.2.1.75), encoded by MCI6792985.1 or MCI6792430.1.
- Precorrin 2 + NAD ⇌ Sirohydrochlorin + NADH + 2 H+ in the cytosol. S-Adenosyl-L-methionine:uroporphyrin-III C-methyltransferase (EC 1.3.1.76), encoded by MCI6792988.1.
- Co2+ + Sirohydrochlorin ⇌ Cobalt-precorrin 2 + 2 H+ in the cytosol. sirohydrochlorin cobalt-lyase (EC 4.99.1.3), encoded by MCI6792862.1.
- S-Adenosyl-L-methionine + Cobalt-precorrin 2 ⇌ Cobalt-factor III + S-Adenosyl-homocysteine + H+ in the cytosol. S-adenosyl-L-methionine:cobalt-factor-II C20-methyltransferase (EC 2.1.1.151), encoded by MCI6792924.1.
- S-Adenosyl-L-methionine + Cobalt-precorrin 4 ⇌ S-Adenosyl-homocysteine + Cobalt-precorrin 5 + H+ in the cytosol. cobalt-precorrin-4 methyltransferase (EC 2.1.1.133), encoded by MCI6792057.1.
- S-Adenosyl-L-methionine + Cobalt-precorrin 5B ⇌ Cobalt-precorrin 6 + S-Adenosyl-homocysteine + H+ in the cytosol. S-adenosyl-L-methionine:cobalt-precorrin-5B (C1)-methyltransferase (EC 2.1.1.195), encoded by MCI6792060.1.
- Cobalt-precorrin 3 + S-Adenosyl-L-methionine ⇌ S-Adenosyl-homocysteine + Cobalt-precorrin 4 in the cytosol. precorrin-3B C17-methyltransferase (EC 2.1.1.131), encoded by MCI6792055.1.
- Cobalt-precorrin 6B + S-Adenosyl-L-methionine ⇌ S-Adenosyl-homocysteine + H+ + Cobalt-precorrin 7 in the cytosol. rxn07588 (EC 2.1.1.-, 2.1.1.132), encoded by MCI6792058.1.
- S-Adenosyl-L-methionine + Cobalt-precorrin 7 ⇌ S-Adenosyl-homocysteine + H+ + Cobalt-precorrin 8 in the cytosol. S-adenosyl-L-methionine:cobalt-precorrin-7 C5-methyltransferase (EC 2.1.1.289), encoded by MCI6792059.1.
- Cobalt-precorrin 8 + 2 H+ ⇌ Cobyrinate in the cytosol. precorrin-8X methylmutase (EC 5.4.1.2, 5.4.99.60), encoded by MCI6792053.1.
- 2 H2O + 2 ATP + 2 L-Glutamine + Cobyrinate → 2 ADP + 2 Phosphate + 2 L-Glutamate + 2 H+ + Cob(II)yrinate diamide in the cytosol. cobyrinate:L-glutamine amido-ligase (ADP-forming) (EC 6.3.5.11), encoded by MCI6792923.1.
- Cobalt-precorrin 7 + S-Adenosyl-L-methionine → CO2 + S-Adenosyl-homocysteine + Cobalt-precorrin 8 in the cytosol. S-adenosyl-L-methionine:precorrin-7 C15-methyltransferase (C-12-decarboxylating) (EC 2.1.1.196), encoded by MCI6792059.1.
- NADPH + H+ + Cobalt-precorrin 6 ⇌ NADP + Cobalt-precorrin 6B in the cytosol. precorrin-6A reductase (EC 1.3.1.54), encoded by MCI6792054.1.
- H2O + Cobalt-precorrin 5 ⇌ Cobalt-precorrin 5B + Acetaldehyde in the cytosol. cobalt-precorrin 5A acylhydrolase (EC 3.7.1.12), encoded by MCI6792056.1.
- Sirohydrochlorin + Fe2+ → 2 H+ + Siroheme in the cytosol. S-Adenosyl-L-methionine:uroporphyrin-III C-methyltransferase (EC 4.99.1.4), no gene assigned.
- Hydrogenobyrinate diamide + H2O + ATP + Co2+ → Cob(II)yrinate diamide + ADP + Phosphate + 2 H+ in the cytosol. hydrogenobyrinic-acid-a,c-diamide:cobalt cobalt-ligase (ADP-forming) (EC 6.6.1.2), encoded by MCI6791819.1 or MCI6792646.1 or MCI6791741.1 or MCI6792106.1.
- Cobinamide + ATP + H+ → Triphosphate + Adenosyl cobinamide in the cytosol. ATP:cobinamide Cobeta-adenosyltransferase (EC 2.5.1.17), encoded by MCI6792931.1 or MCI6792922.1 or MCI6792546.1 or MCI6792922.1.
- ATP + Cbl → Calomide + Triphosphate in the cytosol. ATP:cob(I)alamin Co-beta-adenosyltransferase (EC 2.5.1.17), encoded by MCI6792922.1 or MCI6792546.1 or MCI6792931.1.
- ATP + L-Threonine → ADP + H+ + L-Threonine phosphate in the cytosol. ATP:L-threonine O-phosphotransferase (EC 2.7.1.-, 2.7.1.177), encoded by MCI6792713.1.
- L-Threonine phosphate + H+ → CO2 + (R)-1-Aminopropan-2-yl phosphate in the cytosol. L-threonine-O-3-phosphate carboxy-lyase (EC 4.1.1.81), encoded by MCI6792712.1.
- Dimethylbenzimidazole + Nicotinate ribonucleotide ⇌ alpha-Ribazole 5'-phosphate + H+ + Niacin in the cytosol. Nicotinate-nucleotide:dimethylbenzimidazole phospho-D-ribosyltransferase (EC 2.4.2.21), encoded by MCI6791751.1 or MCI6791750.1.
- H2O + alpha-Ribazole 5'-phosphate → Phosphate + alpha-Ribazole in the cytosol. alpha-ribazole 5-phosphate phosphatase (EC 3.1.3.73), no gene assigned.
- 7(1)-Hydroxychlorophyll a + NADP → Chlorophyll b + NADPH + H+ in the cytosol. 7(1)-hydroxychlorophyll-a:NADP+ oxidoreductase (EC 1.1.1.294), no gene assigned.

Subsystem: Porphyrin and chlorophyll metabolism